# Ubiquinone and other terpenoid-quinone biosynthesis - Streptococcus suis A7 (serotype 2)
KEGG pathway ssf00130
Organism: Streptococcus suis A7 (serotype 2) (Prokaryotes > Bacteria > Bacilli > Streptococcus)
Projected from a reference pathway through KEGG orthologs, so not all of it need apply to this organism.
Class: Metabolism > Metabolism of cofactors and vitamins

Ubiquinone (UQ), also called coenzyme Q, and plastoquinone (PQ) are electron carriers in oxidative phosphorylation and photosynthesis, respectively. The quinoid nucleus of ubiquinone is derived from the shikimate pathway; 4-hydroxybenzoate is directly formed from chorismate in bacteria, while it can be formed from either chorismate or tyrosine in yeast. The following biosynthesis of terpenoid moiety involves reactions of prenylation, decarboxylation, and three hydroxylations alternating with three methylations. The order of these reactions are somewhat different between bacteria and yeast. Phylloquinone (vitamin K1), menaquinone (vitamin K2), and tocopherol (vitamin E) are fat-soluble vitamins. Phylloquinone is a compound present in all photosynthetic plants serving as a cofactor for photosystem I-mediated electron transport. Menaquinone is an obligatory component of the electron-transfer pathway in bacteria.

## Reactions
1,4-Dihydroxy-2-naphthoate + all-trans-Polyprenyl diphosphate => Demethylmenaquinol. all-trans-Polyprenyl diphosphate + 1,4-Dihydroxy-2-naphthoate <=> Demethylmenaquinol + Diphosphate + CO2 (R10757, EC 2.5.1.74). Catalysed by 1,4-dihydroxy-2-naphthoate polyprenyltransferase: SSUA7_1579.
Phylloquinone => Phylloquinol. Phylloquinone + NADH + H+ <=> Phylloquinol + NAD+ (R03816, EC 1.6.5.2). Catalysed by NAD(P)H dehydrogenase (quinone): SSUA7_1452.
Menaquinone => Menaquinol. Menaquinone + H+ + NADH <=> Menaquinol + NAD+ (R02964, EC 1.6.5.2). Catalysed by NAD(P)H dehydrogenase (quinone): SSUA7_1452.

## Compounds on the reference map, across all species
L-Tyrosine; 4-Hydroxybenzoate; p-Coumaroyl-CoA; Chorismate; Geranyl diphosphate; Geranylgeranyl diphosphate; Ubiquinol; Ubiquinone; trans-Cinnamate; Homogentisate; 4-Coumarate; Menaquinone; Isochorismate; 3-(4-Hydroxyphenyl)pyruvate; Phylloquinone; alpha-Tocopherol; gamma-Tocopherol; 2-Succinylbenzoate; 4-Hydroxybenzoyl-CoA; 2-Succinylbenzoyl-CoA; Phylloquinol; 1,4-Dihydroxy-2-naphthoate; (R)-3-(4-Hydroxyphenyl)lactate; 4-(beta-D-Glucosyloxy)benzoate; all-trans-Nonaprenyl diphosphate; Phytyl diphosphate; 2-Polyprenylphenol; (1R,6R)-6-Hydroxy-2-succinylcyclohexa-2,4-diene-1-carboxylate; Menaquinol; all-trans-Polyprenyl diphosphate; 4-Hydroxy-3-polyprenylbenzoate; Vitamin K1 epoxide; Spirodilactone; Geranylhydroquinone; 2-Phytyl-1,4-naphthoquinone; delta-Tocopherol; beta-Tocopherol; alpha-Tocotrienol; beta-Tocotrienol; gamma-Tocotrienol; delta-Tocotrienol; 1,4-Dihydroxy-2-naphthoyl-CoA; 2-Methyl-6-phytylquinol; 2,3-Dimethyl-5-phytylquinol; 2-Succinyl-5-enolpyruvyl-6-hydroxy-3-cyclohexene-1-carboxylate; Plastoquinol-9; Futalosine; Dehypoxanthine futalosine; Cyclic dehypoxanthine futalosine; 1,4-Dihydroxy-6-naphthoate; Shikonin; 2-Polyprenyl-6-hydroxyphenol; 2-Polyprenyl-6-methoxyphenol; 3,4-Dihydroxy-5-polyprenylbenzoate; 3-Methoxy-4-hydroxy-5-polyprenylbenzoate; 2-Polyprenyl-3-methyl-6-methoxy-1,4-benzoquinone; 2-Polyprenyl-3-methyl-5-hydroxy-6-methoxy-1,4-benzoquinone; 2-Methyl-6-solanyl-1,4-benzoquinol; Geranyl-hydroxybenzoate; 3''-Hydroxy-geranylhydroquinone; Deoxyshikonin; Dihydroechinofuran; Dihydroshikonofuran; Demethylmenaquinol; 2-Methoxy-6-all-trans-polyprenyl-1,4-benzoquinol; 5-Methoxy-2-methyl-3-(all-trans-polyprenyl)benzene-1,4-diol; 2,3-Epoxymenaquinone; 6-Geranylgeranyl-2-methylbenzene-1,4-diol; 6-Geranylgeranyl-2,3-dimethylbenzene-1,4-diol; 3-[(1-Carboxyvinyl)oxy]benzoate; 6-Amino-6-deoxyfutalosine; Demethylphylloquinol; 3-Demethylubiquinol; 2-Carboxy-1,4-naphthoquinone

## Related pathways
Oxidative phosphorylation; Phenylalanine, tyrosine and tryptophan biosynthesis; Terpenoid backbone biosynthesis
